# Cardiolipin Biosynthesis CL(16:1(9Z)/18:1(9Z)/18:1(9Z)/18:1(11Z)) (SMP0098824, PW099847)

Organism: Drosophila melanogaster
Category: Metabolite Pathway / Metabolic

## Summary
Cardiolipin (CL) is an important component of the inner mitochondrial membrane where it constitutes about 20% of the total lipid composition. It is essential for the optimal function of numerous enzymes that are involved in mitochondrial energy metabolism (Wikipedia). Cardiolipin biosynthesis occurs mainly in the mitochondria, but there also exists an alternative synthesis route for CDP-diacylglycerol that takes place in the endoplasmic reticulum. This second route may supplement this pathway. All membrane-localized enzymes are coloured dark green in the image. First, dihydroxyacetone phosphate (or glycerone phosphate) from glycolysis is used by the cytosolic enzyme glycerol-3-phosphate dehydrogenase [NAD(+)] to synthesize sn-glycerol 3-phosphate. Second, the mitochondrial outer membrane enzyme glycerol-3-phosphate acyltransferase esterifies an acyl-group to the sn-1 position of sn-glycerol 3-phosphate to form 1-acyl-sn-glycerol 3-phosphate (lysophosphatidic acid or LPA). Third, the enzyme 1-acyl-sn-glycerol-3-phosphate acyltransferase converts LPA into phosphatidic acid (PA or 1,2-diacyl-sn-glycerol 3-phosphate) by esterifying an acyl-group to the sn-2 position of the glycerol backbone. PA is then transferred to the inner mitochondrial membrane to continue cardiolipin synthesis. Fourth, magnesium-dependent phosphatidate cytidylyltransferase catalyzes the conversion of PA into CDP-diacylglycerol. Fifth, CDP-diacylglycerol--glycerol-3-phosphate 3-phosphatidyltransferase synthesizes phosphatidylglycerophosphate (PGP). Sixth, phosphatidylglycerophosphatase and protein-tyrosine phosphatase dephosphorylates PGP to form phosphatidylglycerol (PG). Last, cardiolipin synthase catalyzes the synthesis of cardiolipin by transferring a phosphatidyl group from a second CDP-diacylglycerol to PG. It requires a divalent metal cation cofactor.

## Reactions and transport
1. NADH + Dihydroxyacetone phosphate + Hydrogen Ion => NAD + Glycerol 3-phosphate; enzyme: Glycerol-3-phosphate dehydrogenase [NAD(+)], cytoplasmic (Gpdh)
2. Palmitoleyl-CoA + Glycerol 3-phosphate => Coenzyme A + LPA(16:1(9Z)/0:0); enzyme: BcDNA.GH07066 (mino)
3. LPA(16:1(9Z)/0:0) + Oleoyl-CoA => PA(16:1(9Z)/18:1(9Z)) + Coenzyme A; enzyme: 1-acyl-sn-glycerol-3-phosphate acyltransferase (Agpat1)
4. Transport: PA(16:1(9Z)/18:1(9Z)) [Mitochondrial Outer Membrane] => PA(16:1(9Z)/18:1(9Z)) [Mitochondrial Inner Membrane]
5. PA(16:1(9Z)/18:1(9Z)) + Cytidine triphosphate => Pyrophosphate + CDP-DG(16:1(9Z)/18:1(9Z)); enzyme: Phosphatidate cytidylyltransferase (CdsA-RA); EC 2.7.7.41
6. Glycerol 3-phosphate + CDP-DG(16:1(9Z)/18:1(9Z)) => Cytidine monophosphate + PGP(16:1(9Z)/18:1(9Z)); enzyme: CDP-diacylglycerol--glycerol-3-phosphate 3-phosphatidyltransferase (PL D); EC 2.7.8.5
7. Water + PGP(16:1(9Z)/18:1(9Z)) => PG(16:1(9Z)/18:1(9Z)) + Phosphate; enzyme: Phosphatidylglycerophosphatase and protein-tyrosine phosphatase 1 (PTPMT1)
8. CDP-DG(18:1(9Z)/18:1(11Z)) + PG(16:1(9Z)/18:1(9Z)) => CL(16:1(9Z)/18:1(9Z)/18:1(9Z)/18:1(11Z)) + Cytidine monophosphate; enzyme: Probable cardiolipin synthase (CMP-forming) (CLS)

## Linked pathways
Glycolysis via Dihydroxyacetone phosphate

## Proteins
Phosphatidate cytidylyltransferase (CdsA-RA, B6IDT4); BcDNA.GH07066 (mino, Q9Y137); 1-acyl-sn-glycerol-3-phosphate acyltransferase (Agpat1, Q9VYJ4); Glycerol-3-phosphate dehydrogenase [NAD(+)], cytoplasmic (Gpdh, Q9VML0); CDP-diacylglycerol--glycerol-3-phosphate 3-phosphatidyltransferase (PL D, Q9VE36); Phosphatidylglycerophosphatase and protein-tyrosine phosphatase 1 (PTPMT1, Q9VCI6); Probable cardiolipin synthase (CMP-forming) (CLS, Q9VBN4)

## Metabolites
CDP-DG(16:1(9Z)/18:1(9Z)); CDP-DG(18:1(9Z)/18:1(11Z)); CL(16:1(9Z)/18:1(9Z)/18:1(9Z)/18:1(11Z)); Coenzyme A; Cytidine monophosphate; Cytidine triphosphate; Dihydroxyacetone phosphate; Glycerol 3-phosphate; Hydrogen Ion; LPA(16:1(9Z)/0:0); NAD; NADH; Oleoyl-CoA; PA(16:1(9Z)/18:1(9Z)); PG(16:1(9Z)/18:1(9Z)); PGP(16:1(9Z)/18:1(9Z)); Palmitoleyl-CoA; Phosphate; Pyrophosphate; Water

## References
PMID 21676256, PMID 22409430, PMID 21985965, PMID 10731132, PMID 12537568, PMID 12537572